Tryptophan metabolism in Lactobacillus taiwanensis
Subsystem of Lactobacillus taiwanensis strain 114t (Tjmoutinho/Lactobacillus), a genome-scale metabolic model of Lactobacillus taiwanensis. It holds 5 reactions and 2 genes.
The model file names no subsystems; reactions are grouped by the subsystem or pathway that their identifiers have in BiGG, VMH, KEGG or MetaCyc, so a group may be only a fragment of its pathway.

1. 5-Hydroxykynurenamine decarboxy-lyase, EC 4.1.1.28
   CO2 + 5-Hydroxykynurenamine <-> H+ + 5-Hydroxykynurenine  (cytosol)
   Genes: 508451_._11_._peg_._389

2. L-Tryptophan decarboxy-lyase, EC 4.1.1.105, 4.1.1.28
   L-Tryptophan + H+ -> CO2 + Tryptamine  (cytosol)
   Genes: 508451_._11_._peg_._389

3. rxn03366, EC 1.2.1.-
   H2O + NADP + 5-(2'-Formylethyl)-4,6-dihydroxypicolinate <-> NADPH + 2 H+ + 5-(2'-Carboxyethyl)-4,6-dihydroxypicolinate  (cytosol)
   Genes: 508451_._11_._peg_._1864

4. rxn03365, EC 1.2.1.-
   H2O + NAD + 5-(2'-Formylethyl)-4,6-dihydroxypicolinate <-> NADH + 2 H+ + 5-(2'-Carboxyethyl)-4,6-dihydroxypicolinate  (cytosol)
   Genes: 508451_._11_._peg_._1864

5. 5-Hydroxy-L-tryptophan decarboxy-lyase, EC 4.1.1.28
   H+ + 5-Hydroxy-L-tryptophan <-> CO2 + Serotonin  (cytosol)
   Genes: 508451_._11_._peg_._389

Genes: 508451_._11_._peg_._389, 508451_._11_._peg_._1864